De Novo Triacylglycerol Biosynthesis TG(15:0/15:0/24:1(15Z)) (SMP0073519, PW074535)

Organism: Bos taurus
Category: Metabolic
Propagated by homology from PW017837

Description
A triglyceride (TG, triacylglycerol, TAG, or triacylglyceride) is an ester derived from glycerol and three fatty acids. Triglycerides are the main constituents of body fat in humans and other animals, as well as vegetable fat. They are also present in the blood to enable the bidirectional transference of adipose fat and blood glucose from the liver, and are a major component of human skin oils (Wikipedia). De novo biosynthesis of triglycerides is also known as the phosphatidic acid pathway, and it is mainly associated with the liver and adipose tissue. All membrane-localized enzymes are coloured dark green in the image. First, dihydroxyacetone phosphate (or glycerone phosphate) from glycolysis is used by the cytosolic enzyme glycerol-3-phosphate dehydrogenase [NAD(+)] to synthesize sn-glycerol 3-phosphate. Second, the mitochondrial outer membrane enzyme glycerol-3-phosphate acyltransferase esterifies an acyl-group to the sn-1 position of sn-glycerol 3-phosphate to form 1-acyl-sn-glycerol 3-phosphate (lysophosphatidic acid or LPA). The next three steps are localized to the endoplasmic reticulum membrane. The enzyme 1-acyl-sn-glycerol-3-phosphate acyltransferase converts LPA into phosphatidic acid (1,2-diacyl-sn-glycerol 3-phosphate) by esterifying an acyl-group to the sn-2 position of the glycerol backbone. Next, magnesium-dependent phosphatidate phosphatase catalyzes the conversion of phosphatidic acid into diacylglycerol. Last, the enzyme diacylglycerol O-acyltransferase synthesizes triacylglycerol from diacylglycerol and a fatty acyl-CoA.

Proteins
Glycerol-3-phosphate dehydrogenase [NAD(+)], cytoplasmic (GPD1, Q5EA88); Dihydroxyacetone phosphate acyltransferase (GNPAT, A4IF87); Lipin 1 (LPIN1, E1BPE8); Diacylglycerol O-acyltransferase 1 (DGAT1, Q8MK44); 1-acyl-sn-glycerol-3-phosphate acyltransferase alpha (AGPAT1, Q95JH2)

Metabolites
Coenzyme A; DG(15:0/15:0/0:0); Dihydroxyacetone phosphate; Glycerol 3-phosphate; Hydrogen Ion; LPA(15:0/0:0); NAD; NADH; Nervonoyl-CoA; PA(15:0/15:0); Pentadecanoyl-CoA; Phosphate; TG(15:0/15:0/24:1(15Z)); Water

Reactions
1. NADH + Dihydroxyacetone phosphate + Hydrogen Ion => NAD + Glycerol 3-phosphate; catalysed by Glycerol-3-phosphate dehydrogenase [NAD(+)], cytoplasmic (GPD1)
2. Pentadecanoyl-CoA + Glycerol 3-phosphate => Coenzyme A + LPA(15:0/0:0); catalysed by Dihydroxyacetone phosphate acyltransferase (GNPAT)
3. Transport: LPA(15:0/0:0) [Mitochondrial Outer Membrane] => LPA(15:0/0:0) [Endoplasmic Reticulum Membrane]
4. Pentadecanoyl-CoA + LPA(15:0/0:0) => Coenzyme A + PA(15:0/15:0); catalysed by 1-acyl-sn-glycerol-3-phosphate acyltransferase alpha (AGPAT1)
5. Water + PA(15:0/15:0) => Phosphate + DG(15:0/15:0/0:0); catalysed by Lipin 1 (LPIN1)
6. Nervonoyl-CoA + DG(15:0/15:0/0:0) => Coenzyme A + TG(15:0/15:0/24:1(15Z)); catalysed by Diacylglycerol O-acyltransferase 1 (DGAT1)

Linked pathways
Glycolysis via Dihydroxyacetone phosphate

References
PMID 8944226